# Metabolic pathways - Klebsiella ornithinolytica S12 (part 5 of 11)
KEGG pathway ron01100
Organism: Klebsiella ornithinolytica S12 (Prokaryotes > Bacteria > Enterobacteria > Klebsiella)
Derived from the reference map by orthology, which does not show that the pathway is active here.

## Methionine degradation (module M00035, complete in this genome)
2. S-Adenosyl-L-methionine <=> S-Adenosyl-L-homocysteine. S-Adenosyl-L-methionine + DNA cytosine <=> S-Adenosyl-L-homocysteine + 5-Methylcytosine in DNA (R04858, EC 2.1.1.37). Catalysed by DNA (cytosine-5)-methyltransferase 1: TE10_16520, TE10_18680.
3. S-Adenosyl-L-homocysteine <=> L-Homocysteine. S-Adenosyl-L-homocysteine + H2O <=> Adenosine + L-Homocysteine (R00192, EC 3.13.2.1). Catalysed by adenosylhomocysteinase: TE10_19055.
4. L-Serine + L-Homocysteine <=> L-Cystathionine. L-Serine + L-Homocysteine <=> L-Cystathionine + H2O (R01290, EC 4.2.1.22). Catalysed by cystathionine beta-synthase: TE10_24010.

## Adenine ribonucleotide biosynthesis, IMP => ADP,ATP (module M00049, complete in this genome)
1. IMP <=> N6-(1,2-Dicarboxyethyl)-AMP. GTP + IMP + L-Aspartate <=> GDP + Orthophosphate + N6-(1,2-Dicarboxyethyl)-AMP (R01135, EC 6.3.4.4). Catalysed by adenylosuccinate synthase: TE10_04405.
2. N6-(1,2-Dicarboxyethyl)-AMP <=> AMP. N6-(1,2-Dicarboxyethyl)-AMP <=> Fumarate + AMP (R01083, EC 4.3.2.2). Catalysed by adenylosuccinate lyase: TE10_11585.
3. AMP <=> ADP. ATP + AMP <=> 2 ADP (R00127, EC 2.7.4.3). Catalysed by adenylate kinase: adk (TE10_08020).
4. ADP <=> ATP. ATP + NDP <=> ADP + Nucleoside triphosphate (R00331, EC 2.7.4.6). Catalysed by nucleoside-diphosphate kinase: TE10_21100.

## Polyamine biosynthesis, arginine => agmatine => putrescine => spermidine (module M00133, complete in this genome)
1. L-Arginine <=> Agmatine. L-Arginine <=> Agmatine + CO2 (R00566, EC 4.1.1.19). Catalysed by arginine decarboxylase: TE10_23780.
2. Agmatine <=> Putrescine. Agmatine + H2O <=> Putrescine + Urea (R01157, EC 3.5.3.11). Catalysed by agmatinase: TE10_23775.
3. New starting compound: S-Adenosyl-L-methionine <=> S-Adenosylmethioninamine. Reaction R00178 (TE10_06380), as in step 2 of module M00034.
4. S-Adenosylmethioninamine + Putrescine <=> Spermidine. Reaction R01920 (TE10_06385), as in step 3 of module M00034.

## CMP-KDO biosynthesis, ribulose-5P => CMP-KDO (module M00063, complete in this genome)
1. D-Ribulose 5-phosphate <=> D-Arabinose 5-phosphate. D-Arabinose 5-phosphate <=> D-Ribulose 5-phosphate (R01530, EC 5.3.1.13). Catalysed by arabinose-5-phosphate isomerase: TE10_24995.
2. D-Arabinose 5-phosphate <=> 3-Deoxy-D-manno-octulosonate 8-phosphate. 3-Deoxy-D-manno-octulosonate 8-phosphate + Orthophosphate <=> Phosphoenolpyruvate + D-Arabinose 5-phosphate + H2O (R03254, EC 2.5.1.55). Catalysed by 2-dehydro-3-deoxyphosphooctonate aldolase (KDO 8-P synthase): TE10_17630.
3. 3-Deoxy-D-manno-octulosonate 8-phosphate <=> 3-Deoxy-D-manno-octulosonate. 3-Deoxy-D-manno-octulosonate 8-phosphate + H2O <=> 3-Deoxy-D-manno-octulosonate + Orthophosphate (R03350, EC 3.1.3.45). Catalysed by 3-deoxy-D-manno-octulosonate 8-phosphate phosphatase (KDO 8-P phosphatase): TE10_25000.
4. 3-Deoxy-D-manno-octulosonate <=> CMP-3-deoxy-D-manno-octulosonate. CTP + 3-Deoxy-D-manno-octulosonate <=> Diphosphate + CMP-3-deoxy-D-manno-octulosonate (R03351, EC 2.7.7.38). Catalysed by 3-deoxy-manno-octulosonate cytidylyltransferase (CMP-KDO synthetase): TE10_10455.

## Histidine degradation, histidine => N-formiminoglutamate => glutamate (module M00045, complete in this genome)
1. L-Histidine <=> Urocanate. L-Histidine <=> Urocanate + Ammonia (R01168, EC 4.3.1.3). Catalysed by histidine ammonia-lyase: TE10_09705, TE10_12630.
2. Urocanate <=> 4-Imidazolone-5-propanoate. 4-Imidazolone-5-propanoate <=> Urocanate + H2O (R02914, EC 4.2.1.49). Catalysed by urocanate hydratase: TE10_09700.
3. 4-Imidazolone-5-propanoate <=> N-Formimino-L-glutamate. 4-Imidazolone-5-propanoate + H2O <=> N-Formimino-L-glutamate (R02288, EC 3.5.2.7). Catalysed by imidazolonepropionase: TE10_09685.
4. N-Formimino-L-glutamate <=> N-Formyl-L-glutamate. Reaction R02286. No gene is listed for this step.
5. N-Formyl-L-glutamate <=> L-Glutamate. Reaction R00525. No gene is listed for this step.
- Alternative to steps 4-5: N-Formimino-L-glutamate <=> L-Glutamate. N-Formimino-L-glutamate + H2O <=> L-Glutamate + Formamide (R02285, EC 3.5.3.8). Catalysed by formiminoglutamase: TE10_09690.

## Entner-Doudoroff pathway, glucose-6P => glyceraldehyde-3P + pyruvate (module M00008, complete in this genome)
1. beta-D-Glucose 6-phosphate <=> D-Glucono-1,5-lactone 6-phosphate. beta-D-Glucose 6-phosphate + NADP+ <=> D-Glucono-1,5-lactone 6-phosphate + NADPH + H+ (R02736, EC 1.1.1.363, 1.1.1.49). Catalysed by glucose-6-phosphate 1-dehydrogenase: TE10_18350.
2. D-Glucono-1,5-lactone 6-phosphate <=> 6-Phospho-D-gluconate. D-Glucono-1,5-lactone 6-phosphate + H2O <=> 6-Phospho-D-gluconate (R02035, EC 3.1.1.31). Catalysed by 6-phosphogluconolactonase: TE10_04670, TE10_09660.
3. 6-Phospho-D-gluconate <=> 2-Dehydro-3-deoxy-6-phospho-D-gluconate. 6-Phospho-D-gluconate <=> 2-Dehydro-3-deoxy-6-phospho-D-gluconate + H2O (R02036, EC 4.2.1.12). Catalysed by phosphogluconate dehydratase: TE10_18345.
4. 2-Dehydro-3-deoxy-6-phospho-D-gluconate <=> D-Glyceraldehyde 3-phosphate + Pyruvate. Reaction R05605 (TE10_18340), as in step 5 of module M00061.

## Assimilatory sulfate reduction, sulfate => H2S (module M00176, complete in this genome)
1. Sulfate <=> Adenylyl sulfate. ATP + Sulfate <=> Diphosphate + Adenylyl sulfate (R00529, EC 2.7.7.4). Catalysed by sulfate adenylyltransferase subunit 1: cysN (TE10_22430); sulfate adenylyltransferase subunit 2: TE10_22435.
2. Adenylyl sulfate <=> 3'-Phosphoadenylyl sulfate. ATP + Adenylyl sulfate <=> ADP + 3'-Phosphoadenylyl sulfate (R00509, EC 2.7.1.25). Catalysed by adenylylsulfate kinase: TE10_22425.
3. 3'-Phosphoadenylyl sulfate <=> Sulfite. Thioredoxin + 3'-Phosphoadenylyl sulfate <=> Thioredoxin disulfide + Sulfite + Adenosine 3',5'-bisphosphate (R02021, EC 1.8.4.8). Catalysed by phosphoadenosine phosphosulfate reductase: TE10_22485.
4. Sulfite <=> Hydrogen sulfide. Hydrogen sulfide + 3 NADP+ + 3 H2O <=> Sulfite + 3 NADPH + 3 H+ (R00858, EC 1.8.1.2). Catalysed by sulfite reductase (NADPH) flavoprotein alpha-component: cysJ (TE10_22495); sulfite reductase (NADPH) hemoprotein beta-component: TE10_22490.

## Glycine cleavage system (module M00621, complete in this genome)
1. Glycine + Lipoylprotein <=> [Protein]-S8-aminomethyldihydrolipoyllysine + CO2 (R03425, EC 1.4.4.2). Catalysed by glycine cleavage system P protein (glycine dehydrogenase): TE10_23595.
2. [Protein]-S8-aminomethyldihydrolipoyllysine + Tetrahydrofolate <=> Dihydrolipoylprotein + 5,10-Methylenetetrahydrofolate + Ammonia (R04125, EC 2.1.2.10). Catalysed by glycine cleavage system T protein (aminomethyltransferase): gcvT (TE10_23605).
3. Dihydrolipoylprotein <=> Lipoylprotein. Dihydrolipoylprotein + NAD+ <=> Lipoylprotein + NADH + H+ (R03815, EC 1.8.1.4). Catalysed by dihydrolipoyl dehydrogenase: TE10_06350, TE10_14415.
4. From the substrate of step 2: Glycine + Tetrahydrofolate <=> Ammonia + 5,10-Methylenetetrahydrofolate. Glycine + Tetrahydrofolate + NAD+ <=> 5,10-Methylenetetrahydrofolate + Ammonia + CO2 + NADH + H+ (R01221, EC 1.4.1.27). Catalysed by glycine cleavage system P protein (glycine dehydrogenase): TE10_23595; dihydrolipoyl dehydrogenase: TE10_06350, TE10_14415; glycine cleavage system T protein (aminomethyltransferase): gcvT; glycine cleavage system H protein: TE10_23600.

## Galactose degradation, Leloir pathway, galactose => alpha-D-glucose-1P (module M00632, complete in this genome)
1. D-Galactose <=> alpha-D-Galactose (R10619, EC 5.1.3.3). Catalysed by aldose 1-epimerase: galM (TE10_09605), TE10_21210.
2. alpha-D-Galactose <=> alpha-D-Galactose 1-phosphate. ATP + alpha-D-Galactose <=> ADP + alpha-D-Galactose 1-phosphate (R01092, EC 2.7.1.6). Catalysed by galactokinase: TE10_09610.
3. alpha-D-Galactose 1-phosphate + UDP-glucose <=> UDP-alpha-D-galactose + D-Glucose 1-phosphate. UDP-glucose + alpha-D-Galactose 1-phosphate <=> D-Glucose 1-phosphate + UDP-alpha-D-galactose (R00955, EC 2.7.7.12). Catalysed by UDPglucose--hexose-1-phosphate uridylyltransferase: TE10_09615.
4. UDP-alpha-D-galactose <=> UDP-glucose. UDP-glucose <=> UDP-alpha-D-galactose (R00291, EC 5.1.3.2). Catalysed by UDP-glucose 4-epimerase: TE10_09620.

## Catechol ortho-cleavage, catechol => 3-oxoadipate (module M00568, complete in this genome)
1. Catechol <=> cis,cis-Muconate. Catechol + Oxygen <=> cis,cis-Muconate (R00817, EC 1.13.11.1). Catalysed by catechol 1,2-dioxygenase: TE10_13810.
2. cis,cis-Muconate <=> (S)-5-Oxo-2,5-dihydrofuran-2-acetate (R06989, EC 5.5.1.1). Catalysed by muconate cycloisomerase: TE10_13800.
3. (S)-5-Oxo-2,5-dihydrofuran-2-acetate <=> 2-Oxo-2,3-dihydrofuran-5-acetate (R06990, EC 5.3.3.4). Catalysed by muconolactone D-isomerase: TE10_13805.
4. 2-Oxo-2,3-dihydrofuran-5-acetate <=> 3-Oxoadipate. 2-Oxo-2,3-dihydrofuran-5-acetate + H2O <=> 3-Oxoadipate (R02991, EC 3.1.1.24). Catalysed by 3-oxoadipate enol-lactonase: TE10_15880.

## Leucine biosynthesis, 2-oxoisovalerate => 2-oxoisocaproate (module M00432, complete in this genome)
1. 3-Methyl-2-oxobutanoic acid + Acetyl-CoA <=> alpha-Isopropylmalate. alpha-Isopropylmalate + CoA <=> Acetyl-CoA + 3-Methyl-2-oxobutanoic acid + H2O (R01213, EC 2.3.3.13). Catalysed by 2-isopropylmalate synthase: TE10_06150, TE10_21930.
2. alpha-Isopropylmalate => (2R,3S)-3-Isopropylmalate. alpha-Isopropylmalate <=> 2-Isopropylmaleate + H2O (R03968, EC 4.2.1.33). Catalysed by 3-isopropylmalate/(R)-2-methylmalate dehydratase large subunit: TE10_06140; 3-isopropylmalate/(R)-2-methylmalate dehydratase small subunit: leuD (TE10_06135). Then: (2R,3S)-3-Isopropylmalate <=> 2-Isopropylmaleate + H2O (R04001, EC 4.2.1.33). Catalysed by 3-isopropylmalate/(R)-2-methylmalate dehydratase large subunit: TE10_06140; 3-isopropylmalate/(R)-2-methylmalate dehydratase small subunit: leuD.
3. (2R,3S)-3-Isopropylmalate <=> 4-Methyl-2-oxopentanoate. (2R,3S)-3-Isopropylmalate + NAD+ <=> (2S)-2-Isopropyl-3-oxosuccinate + NADH + H+ (R04426, EC 1.1.1.85). Catalysed by 3-isopropylmalate dehydrogenase: TE10_06145. Then: 4-Methyl-2-oxopentanoate + CO2 <=> (2S)-2-Isopropyl-3-oxosuccinate (R01652). Non-enzymatic.

## Fatty acid biosynthesis, initiation (module M00082, complete in this genome)
1. Acetyl-CoA <=> Malonyl-CoA. ATP + Acetyl-CoA + HCO3- <=> ADP + Orthophosphate + Malonyl-CoA (R00742, EC 6.4.1.2). Catalysed by acetyl-CoA carboxylase, biotin carboxylase subunit: TE10_25280; acetyl-CoA carboxylase carboxyl transferase subunit alpha: TE10_06735; acetyl-CoA carboxylase carboxyl transferase subunit beta: TE10_20445; acetyl-CoA carboxylase biotin carboxyl carrier protein: TE10_25275.
2. Malonyl-CoA <=> Malonyl-[acyl-carrier protein]. Malonyl-CoA + Acyl-carrier protein <=> CoA + Malonyl-[acyl-carrier protein] (R01626, EC 2.3.1.39). Catalysed by [acyl-carrier-protein] S-malonyltransferase: TE10_11345.
3. From the substrate of step 1: Acetyl-CoA <=> Acetyl-[acyl-carrier protein]. Reaction R01624. No gene is listed for this step.
4. Acetyl-[acyl-carrier protein] + Malonyl-[acyl-carrier protein] <=> Acetoacetyl-[acp]. Reaction R04355 (TE10_00825, TE10_20480, TE10_00840, TE10_11360, TE10_18820), as in step 1 of module M00083.
- Alternative to steps 3-4: Acetyl-CoA + Malonyl-[acyl-carrier protein] <=> Acetoacetyl-[acp]. Acetyl-CoA + Malonyl-[acyl-carrier protein] <=> Acetoacetyl-[acp] + CoA + CO2 (R10707, EC 2.3.1.180). Catalysed by 3-oxoacyl-[acyl-carrier-protein] synthase III: TE10_11340.

## Pyruvate oxidation, pyruvate => acetyl-CoA (module M00307, complete in this genome)
1. Pyruvate + Thiamin diphosphate => 2-(alpha-Hydroxyethyl)thiamine diphosphate. Pyruvate + Thiamin diphosphate <=> 2-(alpha-Hydroxyethyl)thiamine diphosphate + CO2 (R00014, EC 1.2.4.1, 2.2.1.6). Catalysed by pyruvate dehydrogenase E1 component: aceE (TE10_06340); acetolactate synthase I/II/III large subunit: TE10_02075, TE10_02960, TE10_06160, TE10_16935, TE10_23700; acetolactate synthase I/III small subunit: TE10_02070, ilvH; acetolactate synthase II small subunit: ilvM.
2. 2-(alpha-Hydroxyethyl)thiamine diphosphate + Enzyme N6-(lipoyl)lysine <=> [Dihydrolipoyllysine-residue acetyltransferase] S-acetyldihydrolipoyllysine + Thiamin diphosphate (R03270, EC 1.2.4.1). Catalysed by pyruvate dehydrogenase E1 component: aceE.
3. [Dihydrolipoyllysine-residue acetyltransferase] S-acetyldihydrolipoyllysine => Acetyl-CoA + Enzyme N6-(dihydrolipoyl)lysine. Acetyl-CoA + Enzyme N6-(dihydrolipoyl)lysine <=> CoA + [Dihydrolipoyllysine-residue acetyltransferase] S-acetyldihydrolipoyllysine (R02569, EC 2.3.1.12). Catalysed by pyruvate dehydrogenase E2 component (dihydrolipoyllysine-residue acetyltransferase): aceF (TE10_06345), TE10_14420.
- Alternative to steps 1-3: Pyruvate <=> Acetyl-CoA. Pyruvate + CoA + NAD+ <=> Acetyl-CoA + CO2 + NADH + H+ (R00209, EC 1.2.1.104). Catalysed by pyruvate dehydrogenase E1 component: aceE; dihydrolipoyl dehydrogenase: TE10_06350, TE10_14415; pyruvate dehydrogenase E2 component (dihydrolipoyllysine-residue acetyltransferase): aceF, TE10_14420. Alternatively: 2 Reduced ferredoxin + Acetyl-CoA + CO2 + 2 H+ <=> 2 Oxidized ferredoxin + Pyruvate + CoA (R01196, EC 1.2.7.1). Catalysed by pyruvate-ferredoxin/flavodoxin oxidoreductase: TE10_12890, TE10_14785. Alternatively: Pyruvate + CoA + Oxidized flavodoxin <=> Acetyl-CoA + CO2 + Reduced flavodoxin (R10866, EC 1.2.8.1). Catalysed by pyruvate-ferredoxin/flavodoxin oxidoreductase: TE10_12890, TE10_14785.
4. Enzyme N6-(dihydrolipoyl)lysine <=> Enzyme N6-(lipoyl)lysine. Reaction R07618 (TE10_06350, TE10_14415), as in step 6 of module M00009.

## dTDP-L-Rha biosynthesis, Glc-1P => dTDP-L-Rha (module M00793, complete in this genome)
1. D-Glucose 1-phosphate <=> dTDP-glucose. dTTP + D-Glucose 1-phosphate <=> Diphosphate + dTDP-glucose (R02328, EC 2.7.7.24). Catalysed by glucose-1-phosphate thymidylyltransferase: TE10_19205.
2. dTDP-glucose <=> dTDP-4-oxo-6-deoxy-D-glucose. dTDP-glucose <=> dTDP-4-oxo-6-deoxy-D-glucose + H2O (R06513, EC 4.2.1.46). Catalysed by dTDP-glucose 4,6-dehydratase: TE10_19210.
3. dTDP-4-oxo-6-deoxy-D-glucose <=> dTDP-4-dehydro-beta-L-rhamnose (R06514, EC 5.1.3.13). Catalysed by dTDP-4-dehydrorhamnose 3,5-epimerase: TE10_19195.
4. dTDP-4-dehydro-beta-L-rhamnose <=> dTDP-L-rhamnose. dTDP-L-rhamnose + NADP+ <=> dTDP-4-dehydro-beta-L-rhamnose + NADPH + H+ (R02777, EC 1.1.1.133). Catalysed by dTDP-4-dehydrorhamnose reductase: TE10_19200.

## Glycogen biosynthesis, glucose-1P => glycogen/starch (module M00854, complete in this genome)
1. D-Glucose 1-phosphate <=> UDP-glucose. UTP + D-Glucose 1-phosphate <=> Diphosphate + UDP-glucose (R00289, EC 2.7.7.9). Catalysed by UTP--glucose-1-phosphate uridylyltransferase: TE10_17490, TE10_19310.
2. UDP-glucose <=> Amylose. Reaction R00292. No gene is listed for this step.
3. From the substrate of step 1: D-Glucose 1-phosphate <=> ADP-glucose. ATP + D-Glucose 1-phosphate <=> Diphosphate + ADP-glucose (R00948, EC 2.7.7.27). Catalysed by glucose-1-phosphate adenylyltransferase: glgC (TE10_00570).
4. ADP-glucose <=> Amylose. ADP-glucose + Amylose <=> ADP + Amylose (R02421, EC 2.4.1.21). Catalysed by starch synthase: glgA (TE10_00565).
5. Amylose <=> Starch (R02110, EC 2.4.1.18). Catalysed by 1,4-alpha-glucan branching enzyme: TE10_00580.

## Lipoic acid biosynthesis, plants and bacteria, octanoyl-ACP => dihydrolipoyl-E2/H (module M00881, complete in this genome)
1. Octanoyl-[acp] <=> [Lipoyl-carrier protein E2]-N6-octanoyl-L-lysine. Octanoyl-[acp] + Lipoyl-carrier protein E2 <=> [Lipoyl-carrier protein E2]-N6-octanoyl-L-lysine + Acyl-carrier protein (R12427, EC 2.3.1.181). Catalysed by lipoyl(octanoyl) transferase: TE10_09125.
2. [Lipoyl-carrier protein E2]-N6-octanoyl-L-lysine <=> Enzyme N6-(dihydrolipoyl)lysine. [Lipoyl-carrier protein E2]-N6-octanoyl-L-lysine + [Fe-S] cluster scaffold protein carrying a [4Fe-4S]2+ cluster + 2 S-Adenosyl-L-methionine + 2 Reduced [2Fe-2S] ferredoxin + 8 H+ <=> Enzyme N6-(dihydrolipoyl)lysine + [Fe-S] cluster scaffold protein + 2 Hydrogen sulfide + 4 Fe2+ + 2 L-Methionine + 2 5'-Deoxyadenosine + 2 Oxidized [2Fe-2S] ferredoxin (R12423, EC 2.8.1.8). Catalysed by lipoyl synthase: TE10_09115.
3. From the substrate of step 1: Octanoyl-[acp] <=> [Glycine cleavage system H]-N6-octanoyl-L-lysine. Octanoyl-[acp] + Glycine cleavage system H <=> [Glycine cleavage system H]-N6-octanoyl-L-lysine + Acyl-carrier protein (R12428, EC 2.3.1.181). Catalysed by lipoyl(octanoyl) transferase: TE10_09125.
4. [Glycine cleavage system H]-N6-octanoyl-L-lysine <=> Dihydrolipoylprotein. [Glycine cleavage system H]-N6-octanoyl-L-lysine + [Fe-S] cluster scaffold protein carrying a [4Fe-4S]2+ cluster + 2 S-Adenosyl-L-methionine + 2 Reduced [2Fe-2S] ferredoxin + 8 H+ <=> Dihydrolipoylprotein + [Fe-S] cluster scaffold protein + 2 Hydrogen sulfide + 4 Fe2+ + 2 L-Methionine + 2 5'-Deoxyadenosine + 2 Oxidized [2Fe-2S] ferredoxin (R12424, EC 2.8.1.8). Catalysed by lipoyl synthase: TE10_09115.

## Thiamine salvage pathway, HMP/HET => TMP (module M00899, complete in this genome)
1. 5-(2-Hydroxyethyl)-4-methylthiazole <=> 4-Methyl-5-(2-phosphooxyethyl)thiazole. ATP + 5-(2-Hydroxyethyl)-4-methylthiazole <=> ADP + 4-Methyl-5-(2-phosphooxyethyl)thiazole (R04448, EC 2.7.1.50). Catalysed by hydroxyethylthiazole kinase: TE10_19515.
2. New starting compound: 4-Amino-5-hydroxymethyl-2-methylpyrimidine <=> 4-Amino-2-methyl-5-(phosphooxymethyl)pyrimidine. ATP + 4-Amino-5-hydroxymethyl-2-methylpyrimidine <=> ADP + 4-Amino-2-methyl-5-(phosphooxymethyl)pyrimidine (R03471, EC 2.7.1.49). Catalysed by hydroxymethylpyrimidine/phosphomethylpyrimidine kinase: TE10_19510.
3. 4-Amino-2-methyl-5-(phosphooxymethyl)pyrimidine <=> 4-Amino-5-hydroxymethyl-2-methylpyrimidine diphosphate. Reaction R04509 (TE10_19510), as in step 7 of module M00127.
4. 4-Amino-5-hydroxymethyl-2-methylpyrimidine diphosphate + 4-Methyl-5-(2-phosphooxyethyl)thiazole <=> Thiamin monophosphate. 4-Amino-5-hydroxymethyl-2-methylpyrimidine diphosphate + 4-Methyl-5-(2-phosphooxyethyl)thiazole <=> Diphosphate + Thiamin monophosphate (R03223, EC 2.5.1.3). Catalysed by thiamine-phosphate pyrophosphorylase: TE10_03495.

## dTDP-D-Fuc4NAc biosynthesis, Glc-1P => dTDP-D-Fuc4NAc (module M01025, complete in this genome)
1. D-Glucose 1-phosphate <=> dTDP-glucose. Reaction R02328 (TE10_19205), as in step 1 of module M00793.
2. dTDP-glucose <=> dTDP-4-oxo-6-deoxy-D-glucose. Reaction R06513 (TE10_19210), as in step 2 of module M00793.
3. dTDP-4-oxo-6-deoxy-D-glucose <=> dTDP-4-amino-4,6-dideoxy-D-galactose. dTDP-4-amino-4,6-dideoxy-D-galactose + 2-Oxoglutarate <=> dTDP-4-oxo-6-deoxy-D-glucose + L-Glutamate (R04438, EC 2.6.1.59). Catalysed by dTDP-4-amino-4,6-dideoxygalactose transaminase: TE10_03055.
4. dTDP-4-amino-4,6-dideoxy-D-galactose <=> dTDP-4-acetamido-4,6-dideoxy-alpha-D-galactose. Acetyl-CoA + dTDP-4-amino-4,6-dideoxy-D-galactose <=> CoA + dTDP-4-acetamido-4,6-dideoxy-alpha-D-galactose (R10142, EC 2.3.1.210). Catalysed by dTDP-4-amino-4,6-dideoxy-D-galactose acyltransferase: TE10_03050.

## Serine biosynthesis, glycerate-3P => serine (module M00020, complete in this genome)
1. 3-Phospho-D-glycerate <=> 3-Phosphonooxypyruvate. 3-Phospho-D-glycerate + NAD+ <=> 3-Phosphonooxypyruvate + NADH + H+ (R01513, EC 1.1.1.95). Catalysed by D-3-phosphoglycerate dehydrogenase / 2-oxoglutarate reductase: TE10_08995, TE10_23320, TE10_23645.
2. 3-Phosphonooxypyruvate <=> O-Phospho-L-serine. O-Phospho-L-serine + 2-Oxoglutarate <=> 3-Phosphonooxypyruvate + L-Glutamate (R04173, EC 2.6.1.52). Catalysed by phosphoserine aminotransferase: TE10_10405.
3. O-Phospho-L-serine <=> L-Serine. O-Phospho-L-serine + H2O <=> L-Serine + Orthophosphate (R00582, EC 3.1.3.3). Catalysed by phosphoserine phosphatase: serB (TE10_05715).

## Phenylalanine biosynthesis, chorismate => phenylpyruvate => phenylalanine (module M00024, complete in this genome)
1. Chorismate <=> Prephenate (R01715, EC 5.4.99.5). Catalysed by chorismate mutase / prephenate dehydratase: pheA (TE10_21480); chorismate mutase / prephenate dehydrogenase: tyrA (TE10_21490).
2. Prephenate <=> Phenylpyruvate. Prephenate <=> Phenylpyruvate + H2O + CO2 (R01373, EC 4.2.1.51, 4.2.1.91). Catalysed by cyclohexadienyl dehydratase: TE10_21735; chorismate mutase / prephenate dehydratase: pheA.
3. Phenylpyruvate <=> L-Phenylalanine. L-Phenylalanine + 2-Oxoglutarate <=> Phenylpyruvate + L-Glutamate (R00694, EC 2.6.1.1, 2.6.1.57, 2.6.1.9). Catalysed by aspartate aminotransferase: TE10_10505; histidinol-phosphate aminotransferase: TE10_19145; aromatic-amino-acid transaminase: TE10_03800.

## Tyrosine biosynthesis, chorismate => HPP => tyrosine (module M00025, complete in this genome)
1. Chorismate <=> Prephenate. Reaction R01715 (pheA, tyrA), as in step 1 of module M00024.
2. Prephenate <=> 3-(4-Hydroxyphenyl)pyruvate. Prephenate + NAD+ <=> 3-(4-Hydroxyphenyl)pyruvate + CO2 + NADH + H+ (R01728, EC 1.3.1.12). Catalysed by chorismate mutase / prephenate dehydrogenase: tyrA.
3. 3-(4-Hydroxyphenyl)pyruvate <=> L-Tyrosine. L-Tyrosine + 2-Oxoglutarate <=> 3-(4-Hydroxyphenyl)pyruvate + L-Glutamate (R00734, EC 2.6.1.1, 2.6.1.57, 2.6.1.9). Catalysed by aspartate aminotransferase: TE10_10505; histidinol-phosphate aminotransferase: TE10_19145; aromatic-amino-acid transaminase: TE10_03800.

## Proline biosynthesis, glutamate => proline (module M00015, complete in this genome)
1. L-Glutamate <=> L-Glutamyl 5-phosphate. ATP + L-Glutamate <=> ADP + L-Glutamyl 5-phosphate (R00239, EC 2.7.2.11). Catalysed by glutamate 5-kinase: TE10_07190.
2. L-Glutamyl 5-phosphate <=> L-Glutamate 5-semialdehyde. L-Glutamate 5-semialdehyde + Orthophosphate + NADP+ <=> L-Glutamyl 5-phosphate + NADPH + H+ (R03313, EC 1.2.1.41). Catalysed by glutamate-5-semialdehyde dehydrogenase: TE10_07185.
3. L-Glutamate 5-semialdehyde <=> (S)-1-Pyrroline-5-carboxylate. L-Glutamate 5-semialdehyde <=> (S)-1-Pyrroline-5-carboxylate + H2O (R03314). Non-enzymatic.
4. (S)-1-Pyrroline-5-carboxylate <=> L-Proline. L-Proline + NADP+ <=> (S)-1-Pyrroline-5-carboxylate + NADPH + H+ (R01251, EC 1.5.1.2). Catalysed by pyrroline-5-carboxylate reductase: TE10_07405, TE10_14705.

## Assimilatory nitrate reduction, nitrate => ammonia (module M00531, complete in this genome)
1. Nitrate <=> Nitrite. Nitrite + Acceptor + H2O <=> Nitrate + Reduced acceptor (R00798, EC 1.7.99.-). Catalysed by nitrate reductase / nitrite oxidoreductase, alpha subunit: narZ (TE10_13775), narZ (TE10_17550); nitrate reductase / nitrite oxidoreductase, beta subunit: narH (TE10_13770), narH (TE10_17545); assimilatory nitrate reductase catalytic subunit: TE10_17575; nitrate reductase gamma subunit: narI (TE10_13760), narI (TE10_17535).
2. Nitrite <=> Ammonia. Ammonia + 3 NAD+ + 2 H2O <=> Nitrite + 3 NADH + 3 H+ (R00787, EC 1.7.1.15, 1.7.1.4). Catalysed by nitrite reductase [NAD(P)H]: TE10_17580; nitrite reductase (NADH) large subunit: TE10_00360; nitrite reductase (NADH) small subunit: nirD (TE10_00365). Alternatively: Ammonia + 3 NADP+ + 2 H2O <=> Nitrite + 3 NADPH + 3 H+ (R00789, EC 1.7.1.4). Catalysed by nitrite reductase [NAD(P)H]: TE10_17580.

## Phosphatidylethanolamine (PE) biosynthesis, PA => PS => PE (module M00093, complete in this genome)
1. Phosphatidate <=> CDP-diacylglycerol. CTP + Phosphatidate <=> Diphosphate + CDP-diacylglycerol (R01799, EC 2.7.7.41). Catalysed by phosphatidate cytidylyltransferase: cdsA (TE10_06685).
2. CDP-diacylglycerol <=> Phosphatidylserine. CDP-diacylglycerol + L-Serine <=> CMP + Phosphatidylserine (R01800, EC 2.7.8.8). Catalysed by CDP-diacylglycerol---serine O-phosphatidyltransferase: pssA (TE10_21415).
3. Phosphatidylserine <=> Phosphatidylethanolamine. Phosphatidylserine <=> Phosphatidylethanolamine + CO2 (R02055, EC 4.1.1.65). Catalysed by phosphatidylserine decarboxylase: psd (TE10_04315).

## Arginine biosynthesis, ornithine => arginine (module M00844, complete in this genome)
1. Carbamoyl phosphate + L-Ornithine <=> L-Citrulline. Carbamoyl phosphate + L-Ornithine <=> Orthophosphate + L-Citrulline (R01398, EC 2.1.3.3). Catalysed by ornithine carbamoyltransferase: TE10_04780.
2. L-Citrulline + L-Aspartate <=> N-(L-Arginino)succinate. ATP + L-Citrulline + L-Aspartate <=> AMP + Diphosphate + N-(L-Arginino)succinate (R01954, EC 6.3.4.5). Catalysed by argininosuccinate synthase: TE10_24860.
3. N-(L-Arginino)succinate <=> L-Arginine + Fumarate. N-(L-Arginino)succinate <=> Fumarate + L-Arginine (R01086, EC 4.3.2.1). Catalysed by argininosuccinate lyase: TE10_02875.

## Cysteine biosynthesis, serine => cysteine (module M00021, complete in this genome)
1. L-Serine <=> O-Acetyl-L-serine. L-Serine + Acetyl-CoA <=> O-Acetyl-L-serine + CoA (R00586, EC 2.3.1.30). Catalysed by serine O-acetyltransferase: cysE (TE10_01455), TE10_18745.
2. O-Acetyl-L-serine + Hydrogen sulfide <=> L-Cysteine. O-Acetyl-L-serine + Hydrogen sulfide <=> L-Cysteine + Acetate (R00897, EC 2.5.1.47). Catalysed by cysteine synthase: TE10_07795, TE10_20765.

## C10-C20 isoprenoid biosynthesis, bacteria (module M00364, complete in this genome)
1. Dimethylallyl diphosphate + Isopentenyl diphosphate <=> Geranyl diphosphate. Dimethylallyl diphosphate + Isopentenyl diphosphate <=> Diphosphate + Geranyl diphosphate (R01658, EC 2.5.1.1). Catalysed by farnesyl diphosphate synthase: TE10_07625.
2. Geranyl diphosphate + Isopentenyl diphosphate <=> trans,trans-Farnesyl diphosphate. Geranyl diphosphate + Isopentenyl diphosphate <=> Diphosphate + trans,trans-Farnesyl diphosphate (R02003, EC 2.5.1.10). Catalysed by farnesyl diphosphate synthase: TE10_07625.
3. trans,trans-Farnesyl diphosphate + Isopentenyl diphosphate <=> Geranylgeranyl diphosphate. Reaction R02061. No gene is listed for this step.

## Glutathione biosynthesis, glutamate => glutathione (module M00118, complete in this genome)
1. L-Glutamate <=> gamma-L-Glutamyl-L-cysteine. ATP + L-Glutamate + L-Cysteine <=> ADP + Orthophosphate + gamma-L-Glutamyl-L-cysteine (R00894, EC 6.3.2.2). Catalysed by glutamate---cysteine ligase: TE10_21945; glutamate---cysteine ligase / carboxylate-amine ligase: TE10_08675.
2. gamma-L-Glutamyl-L-cysteine <=> Glutathione. ATP + gamma-L-Glutamyl-L-cysteine + Glycine <=> ADP + Orthophosphate + Glutathione (R00497, EC 6.3.2.3). Catalysed by glutathione synthase: TE10_23810.

## Phosphate acetyltransferase-acetate kinase pathway, acetyl-CoA => acetate (module M00579, complete in this genome)
1. Acetyl-CoA <=> Acetyl phosphate. Acetyl-CoA + Orthophosphate <=> CoA + Acetyl phosphate (R00230, EC 2.3.1.8). Catalysed by phosphate acetyltransferase: TE10_20305; putative phosphotransacetylase: TE10_05265.
2. Acetyl phosphate <=> Acetate. ATP + Acetate <=> ADP + Acetyl phosphate (R00315, EC 2.7.2.1). Catalysed by acetate kinase: TE10_20300.

## Glycogen degradation, glycogen => glucose-6P (module M00855, complete in this genome)
1. Starch <=> D-Glucose 1-phosphate. Starch + Orthophosphate <=> Amylose + D-Glucose 1-phosphate (R02111, EC 2.4.1.1). Catalysed by glycogen phosphorylase: TE10_00530, TE10_00560; 4-alpha-glucanotransferase: malQ (TE10_00525); pullulanase: TE10_06550; glycogen debranching enzyme: TE10_00575.
2. D-Glucose 1-phosphate <=> D-Glucose 6-phosphate (R08639, EC 5.4.2.2). Catalysed by phosphoglucomutase: TE10_09370.

## Proline degradation, proline => glutamate (module M00970, complete in this genome)
1. L-Proline <=> (S)-1-Pyrroline-5-carboxylate. L-Proline + Quinone <=> (S)-1-Pyrroline-5-carboxylate + Hydroquinone (R01253, EC 1.5.5.2). Catalysed by RHH-type transcriptional regulator, proline utilization regulon repressor / proline dehydrogenase / delta 1-pyrroline-5-carboxylate dehydrogenase: putA (TE10_11110).
2. (S)-1-Pyrroline-5-carboxylate <=> L-Glutamate 5-semialdehyde. L-Glutamate 5-semialdehyde <=> (S)-1-Pyrroline-5-carboxylate + H2O (R03314). Non-enzymatic.
3. L-Glutamate 5-semialdehyde <=> L-Glutamate. L-Glutamate 5-semialdehyde + NADP+ + H2O <=> L-Glutamate + NADPH + H+ (R13148, EC 1.2.1.88). Catalysed by RHH-type transcriptional regulator, proline utilization regulon repressor / proline dehydrogenase / delta 1-pyrroline-5-carboxylate dehydrogenase: putA.

## UDP-ManNAcA biosynthesis, UDP-GlcNAc => UDP-ManNAcA (module M01014, complete in this genome)
1. UDP-N-acetyl-alpha-D-glucosamine <=> UDP-N-acetyl-D-mannosamine (R00420, EC 5.1.3.14). Catalysed by UDP-N-acetylglucosamine 2-epimerase (non-hydrolysing): TE10_03040.
2. UDP-N-acetyl-D-mannosamine <=> UDP-N-acetyl-D-mannosaminouronate. UDP-N-acetyl-D-mannosamine + 2 NAD+ + H2O <=> UDP-N-acetyl-D-mannosaminouronate + 2 NADH + 2 H+ (R03317, EC 1.1.1.336). Catalysed by UDP-N-acetyl-D-mannosaminuronic acid dehydrogenase: wecC (TE10_03045).

## Reductive citrate cycle (Arnon-Buchanan cycle) (module M00173, partly present)
1. Acetyl-CoA <=> Pyruvate. Reaction R01196 (TE10_12890, TE10_14785), as in the alternative to steps 1-3 of module M00307. Alternatively: Reaction R10866 (TE10_12890, TE10_14785), as in the alternative to steps 1-3 of module M00307.
2. Pyruvate <=> Phosphoenolpyruvate. ATP + Pyruvate + H2O <=> AMP + Phosphoenolpyruvate + Orthophosphate (R00199, EC 2.7.9.2). Catalysed by pyruvate, water dikinase: TE10_17290.
3. Phosphoenolpyruvate <=> Oxaloacetate. Orthophosphate + Oxaloacetate <=> H2O + Phosphoenolpyruvate + CO2 (R00345, EC 4.1.1.31). Catalysed by phosphoenolpyruvate carboxylase: TE10_02855.
4. Oxaloacetate <=> (S)-Malate. Reaction R00342 (TE10_25170), as in step 10 of module M00009.
5. (S)-Malate <=> Fumarate. Reaction R01082 (TE10_17200, TE10_15850, TE10_15990, fumC), as in step 9 of module M00009.
6. Fumarate <=> Succinate. Reaction R02164 (sdhA, sdhB, sdhC, sdhD, TE10_04300, TE10_04295, TE10_04290, TE10_04285), as in step 8 of module M00009. Alternatively: Succinate + NAD+ <=> Fumarate + NADH + H+ (R00402, EC 1.3.1.6). Catalysed by fumarate reductase (NADH): TE10_15840.
7. Succinate <=> Succinyl-CoA. Reaction R00405 (TE10_09495, sucC), as in step 7 of module M00009.
8. Succinyl-CoA <=> 2-Oxoglutarate. Reaction R01197. No gene is listed for this step.
9. 2-Oxoglutarate <=> Isocitrate. Reaction R00267 (TE10_11610), as in step 3 of module M00009.
10. Isocitrate <=> cis-Aconitate. Reaction R01900 (TE10_12540, TE10_06370, TE10_13750), as in step 2 of module M00009.
11. cis-Aconitate <=> Citrate. Reaction R01325 (TE10_12540, TE10_06370, TE10_13750), as in step 2 of module M00009.
12. Citrate <=> (3S)-Citryl-CoA. Reaction R01322. No gene is listed for this step.
13. (3S)-Citryl-CoA <=> Oxaloacetate + Acetyl-CoA. Reaction R00354. No gene is listed for this step.

## Reductive pentose phosphate cycle (Calvin cycle) (module M00165, partly present)
1. CO2 + D-Ribulose 1,5-bisphosphate <=> 3-Phospho-D-glycerate. Reaction R00024. No gene is listed for this step.
2. 3-Phospho-D-glycerate <=> 3-Phospho-D-glyceroyl phosphate. Reaction R01512 (TE10_23680), as in step 7 of module M00001.
3. 3-Phospho-D-glyceroyl phosphate <=> D-Glyceraldehyde 3-phosphate. Reaction R01061 (TE10_12115, TE10_13145, TE10_15300), as in step 6 of module M00001.
